One subsystem of blankName (saracardoso/Metabolic_Models), a genome-scale metabolic model of Homo sapiens: 50 reactions and 9 genes.

reaction | equation | compartment | EC | gene rule | PMID
MAR03053 | 12,15,18,21-tetracosatetraenoyl-CoA + 11 CoA + 11 H2O + 11 NAD+ + 7 O2 → 12 acetyl-CoA + 11 H+ + 7 H2O2 + 11 NADH | peroxisome | - | - | -
MAR03054 | (9Z,12Z,15Z,18Z,21Z)-tetracosapentaenoyl-CoA + 11 CoA + 11 H2O + 11 NAD+ + 6 O2 → 12 acetyl-CoA + 11 H+ + 6 H2O2 + 11 NADH | peroxisome | - | - | - Closed in the default model.
MAR03055 | (9Z,12Z,15Z,18Z)-tetracosatetraenoyl-CoA + 11 CoA + 11 H2O + 11 NAD+ + 11 O2 → 12 acetyl-CoA + 3 H+ + 11 H2O2 + 11 NADH | peroxisome | - | - | - Closed in the default model.
MAR03057 | hexacosanoyl-CoA + O2 → (2E)-hexacosenoyl-CoA + H2O2 | peroxisome | 1.3.3.6 | ACOX3 or ACOX1 | 7876265, 17458872
MAR03058 | (2E)-hexacosenoyl-CoA + H2O → 3-hydroxyhexacosanoyl-CoA | peroxisome | 4.2.1.17 | HADHA and EHHADH and ECI1 and ECI2 | 16385454, 8902629, 9089413
MAR03059 | 3-hydroxyhexacosanoyl-CoA + NAD+ → 3-oxohexacosanoyl-CoA + H+ + NADH | peroxisome | 1.1.1.35, 1.1.1.211 | ACAA1 and EHHADH and HSD17B4 | 16385454, 8902629, 9089413
MAR03060 | 3-oxohexacosanoyl-CoA + CoA → acetyl-CoA + tetracosanoyl-CoA | peroxisome | 2.3.1.16 | ACAA1 and MYO5B | 1679347
MAR03062 | O2 + tetracosanoyl-CoA → (2E)-tetracosenoyl-CoA + H2O2 | peroxisome | 1.3.3.6 | ACOX3 or ACOX1 | -
MAR03063 | (2E)-tetracosenoyl-CoA + H2O → 3-hydroxytetracosanoyl-CoA | peroxisome | 4.2.1.17 | HADHA and EHHADH and ECI1 and ECI2 | -
MAR03064 | 3-hydroxytetracosanoyl-CoA + NAD+ → 3-oxotetracosanoyl-CoA + H+ + NADH | peroxisome | 1.1.1.35, 1.1.1.211 | ACAA1 and EHHADH and HSD17B4 | -
MAR03065 | 3-oxotetracosanoyl-CoA + CoA → acetyl-CoA + docosanoyl-CoA | peroxisome | 2.3.1.16 | ACAA1 and MYO5B | -
MAR03066 | docosanoyl-CoA + O2 → (2E)-docosenoyl-CoA + H2O2 | peroxisome | 1.3.3.6 | ACOX3 or ACOX1 | -
MAR03067 | (2E)-docosenoyl-CoA + H2O → 3-hydroxydocosanoyl-CoA | peroxisome | 4.2.1.17 | HADHA and EHHADH and ECI1 and ECI2 | -
MAR03068 | 3-hydroxydocosanoyl-CoA + NAD+ → 3-oxodocosanoyl-CoA + H+ + NADH | peroxisome | 1.1.1.35, 1.1.1.211 | ACAA1 and EHHADH and HSD17B4 | -
MAR03069 | 3-oxodocosanoyl-CoA + CoA → acetyl-CoA + eicosanoyl-CoA | peroxisome | 2.3.1.16 | ACAA1 and MYO5B | -
MAR03070 | eicosanoyl-CoA + O2 → (2E)-eicosenoyl-CoA + H2O2 | peroxisome | 1.3.3.6 | ACOX3 or ACOX1 | -
MAR03071 | (2E)-eicosenoyl-CoA + H2O → 3-hydroxyeicosanoyl-CoA | peroxisome | 4.2.1.17 | HADHA and EHHADH and ECI1 and ECI2 | -
MAR03072 | 3-hydroxyeicosanoyl-CoA + NAD+ → 3-oxoeicosanoyl-CoA + H+ + NADH | peroxisome | 1.1.1.35, 1.1.1.211 | ACAA1 and EHHADH and HSD17B4 | -
MAR03073 | 3-oxoeicosanoyl-CoA + CoA → acetyl-CoA + stearoyl-CoA | peroxisome | 2.3.1.16 | ACAA1 and MYO5B | -
MAR03074 | O2 + stearoyl-CoA → (2E)-octadecenoyl-CoA + H2O2 | peroxisome | 1.3.3.6 | ACOX3 or ACOX1 | -
MAR03075 | (2E)-octadecenoyl-CoA + H2O → 3-hydroxyoctadecanoyl-CoA | peroxisome | 4.2.1.17 | HADHA and EHHADH and ECI1 and ECI2 | -
MAR03076 | 3-hydroxyoctadecanoyl-CoA + NAD+ → 3-oxooctadecanoyl-CoA + H+ + NADH | peroxisome | 1.1.1.35, 1.1.1.211 | ACAA1 and EHHADH and HSD17B4 | -
MAR03077 | 3-oxooctadecanoyl-CoA + CoA → acetyl-CoA + palmitoyl-CoA | peroxisome | 2.3.1.16 | ACAA1 and MYO5B | -
MAR03078 | O2 + palmitoyl-CoA → (2E)-hexadecenoyl-CoA + H2O2 | peroxisome | 1.3.3.6 | ACOX3 or ACOX1 | 17603022, 6240978, 7876265
MAR03079 | (2E)-hexadecenoyl-CoA + H2O → (S)-3-hydroxyhexadecanoyl-CoA | peroxisome | 4.2.1.17 | HADHA and EHHADH and ECI1 and ECI2 | 8012501, 8188243
MAR03080 | (S)-3-hydroxyhexadecanoyl-CoA + NAD+ → 3-oxopalmitoyl-CoA + H+ + NADH | peroxisome | 1.1.1.35, 1.1.1.211 | ACAA1 and EHHADH and HSD17B4 | 10231530, 10329704, 1550553, 1651711, 7150615, 8188243, 8687463, 9553139
MAR03081 | 3-oxopalmitoyl-CoA + CoA → acetyl-CoA + myristoyl-CoA | peroxisome | 2.3.1.16 | ACAA1 and MYO5B | 10706581, 1121274, 1679347, 3194209, 6378901, 8241273
MAR03082 | myristoyl-CoA + O2 → (2E)-tetradecenoyl-CoA + H2O2 | peroxisome | 1.3.3.6 | ACOX3 or ACOX1 | 17603022, 6240978, 7876265
MAR03083 | (2E)-tetradecenoyl-CoA + H2O → (S)-3-hydroxytetradecanoyl-CoA | peroxisome | 4.2.1.17 | HADHA and EHHADH and ECI1 and ECI2 | 8012501, 8188243
MAR03084 | (S)-3-hydroxytetradecanoyl-CoA + NAD+ → 3-oxotetradecanoyl-CoA + H+ + NADH | peroxisome | 1.1.1.35, 1.1.1.211 | ACAA1 and EHHADH and HSD17B4 | 10231530, 10329704, 1550553, 1651711, 7150615, 8188243, 8687463, 9553139
MAR03085 | 3-oxotetradecanoyl-CoA + CoA → acetyl-CoA + lauroyl-CoA | peroxisome | 2.3.1.16 | ACAA1 and MYO5B | 1121274, 1679347, 3194209, 6378901, 8241273
MAR03086 | lauroyl-CoA + O2 → (2E)-dodecenoyl-CoA + H2O2 | peroxisome | 1.3.3.6 | ACOX3 or ACOX1 | 17603022, 6240978, 7876265 Closed in the default model.
MAR03087 | (2E)-dodecenoyl-CoA + H2O → (S)-3-hydroxydodecanoyl-CoA | peroxisome | 4.2.1.17 | HADHA and EHHADH and ECI1 and ECI2 | 8012501, 8188243
MAR03088 | (S)-3-hydroxydodecanoyl-CoA + NAD+ → 3-oxododecanoyl-CoA + H+ + NADH | peroxisome | 1.1.1.35, 1.1.1.211 | ACAA1 and EHHADH and HSD17B4 | 10231530, 10329704, 1550553, 1651711, 7150615, 8188243, 8687463, 9553139
MAR03089 | 3-oxododecanoyl-CoA + CoA → acetyl-CoA + decanoyl-CoA | peroxisome | 2.3.1.16 | ACAA1 and MYO5B | 1121274, 1679347, 3194209, 6378901, 8241273
MAR03090 | decanoyl-CoA + O2 → (2E)-decenoyl-CoA + H2O2 | peroxisome | 1.3.3.6 | ACOX3 or ACOX1 | 17603022, 6240978, 7876265 Closed in the default model.
MAR03091 | (2E)-decenoyl-CoA + H2O → (S)-hydroxydecanoyl-CoA | peroxisome | 4.2.1.17 | HADHA and EHHADH and ECI1 and ECI2 | 8012501, 8188243
MAR03092 | (S)-hydroxydecanoyl-CoA + NAD+ → 3-oxodecanoyl-CoA + H+ + NADH | peroxisome | 1.1.1.35, 1.1.1.211 | ACAA1 and EHHADH and HSD17B4 | 10231530, 10329704, 1550553, 1651711, 7150615, 8188243, 8687463, 9553139
MAR03093 | 3-oxodecanoyl-CoA + CoA → acetyl-CoA + octanoyl-CoA | peroxisome | 2.3.1.16 | ACAA1 and MYO5B | 1121274, 1679347, 3194209, 6378901, 8241273
MAR03094 | O2 + octanoyl-CoA → (2E)-octenoyl-CoA + H2O2 | peroxisome | 1.3.3.6 | ACOX3 or ACOX1 | 13295225, 3597357
MAR03095 | (2E)-octenoyl-CoA + H2O → (S)-hydroxyoctanoyl-CoA | peroxisome | 4.2.1.17 | HADHA and EHHADH and ECI1 and ECI2 | 8012501, 8188243, 13295248
MAR03096 | (S)-hydroxyoctanoyl-CoA + NAD+ → 3-oxooctanoyl-CoA + H+ + NADH | peroxisome | 1.1.1.35, 1.1.1.211 | ACAA1 and EHHADH and HSD17B4 | 10231530, 10329704, 1550553, 1651711, 7150615, 8188243, 8687463, 9553139, 8687463
MAR03097 | 3-oxooctanoyl-CoA + CoA → acetyl-CoA + hexanoyl-CoA | peroxisome | 2.3.1.16 | ACAA1 and MYO5B | 1121274, 1679347, 3194209, 6378901, 8241273, 1550553
MAR03098 | hexanoyl-CoA + O2 → (2E)-hexenoyl-CoA + H2O2 | peroxisome | 1.3.3.6 | ACOX3 or ACOX1 | 13295225, 3597357
MAR03099 | (2E)-hexenoyl-CoA + H2O → (S)-hydroxyhexanoyl-CoA | peroxisome | 4.2.1.17 | HADHA and EHHADH and ECI1 and ECI2 | 8012501, 8188243
MAR03100 | (S)-hydroxyhexanoyl-CoA + NAD+ → 3-oxohexanoyl-CoA + H+ + NADH | peroxisome | 1.1.1.35, 1.1.1.211 | ACAA1 and EHHADH and HSD17B4 | 10231530, 10329704, 1550553, 1651711, 7150615, 8188243, 8687463, 9553139, 8687463
MAR03101 | 3-oxohexanoyl-CoA + CoA → acetyl-CoA + butyryl-CoA | peroxisome | 2.3.1.16 | ACAA1 and MYO5B | 10806397, 1121274, 1679347, 1735445, 1979337, 2048733, 3194209, 6378901, 8241273, 1550553
MAR03102 | butyryl-CoA + O2 → crotonyl-CoA + H2O2 | peroxisome | 1.3.3.6 | ACOX3 or ACOX1 | 13295225, 3597357
MAR03103 | crotonyl-CoA + H2O → (S)-3-hydroxybutyryl-CoA | peroxisome | 4.2.1.17 | HADHA and EHHADH and ECI1 and ECI2 | 1735445, 8012501, 8188243, 13295248
MAR03104 | (S)-3-hydroxybutyryl-CoA + NAD+ → acetoacetyl-CoA + H+ + NADH | peroxisome | 1.1.1.35, 1.1.1.211 | ACAA1 and EHHADH and HSD17B4 | 10231530, 10329704, 1651711, 1735445, 6773478, 7150615, 8188243, 8687463, 9553139, 8687463, 10231530

Subsystem: Beta oxidation of even-chain fatty acids (peroxisomal)